iML1515 (jclachance/BOFdat): Tyrosine, Tryptophan, and Phenylalanine Metabolism
Organism: Escherichia coli str. K-12 substr. MG1655
24 reactions and 24 genes.

1. 3-deoxy-D-arabino-heptulosonate 7-phosphate synthetase, EC 2.5.1.54
   Phosphoenolpyruvate + D-Erythrose 4-phosphate + H2O => Phosphate + 2-Dehydro-3-deoxy-D-arabino-heptonate 7-phosphate  (cytosol)
   Genes: aroF or aroG or aroH

2. 3-dehydroquinate synthase, EC 4.2.3.4
   2-Dehydro-3-deoxy-D-arabino-heptonate 7-phosphate => Phosphate + 3-Dehydroquinate  (cytosol)
   Genes: aroB

3. 3-dehydroquinate dehydratase, irreversible, EC 4.2.1.10
   3-Dehydroquinate => 3-Dehydroshikimate + H2O  (cytosol)
   Genes: aroD

4. shikimate dehydrogenase, EC 1.1.1.25, 1.1.1.282
   3-Dehydroshikimate + NADPH + H+ <=> NADP+ + Shikimate  (cytosol)
   Genes: aroE or ydiB

5. shikimate kinase, EC 2.7.1.71
   Shikimate + ATP => H+ + Shikimate 5-phosphate + ADP  (cytosol)
   Genes: aroK or aroL

6. 3-phosphoshikimate 1-carboxyvinyltransferase, EC 2.5.1.19
   Phosphoenolpyruvate + Shikimate 5-phosphate <=> Phosphate + 5-O-(1-Carboxyvinyl)-3-phosphoshikimate  (cytosol)
   Genes: aroA

7. chorismate synthase, EC 4.2.3.5
   5-O-(1-Carboxyvinyl)-3-phosphoshikimate => chorismate + Phosphate  (cytosol)
   Genes: aroC

8. anthranilate synthase, EC 4.1.3.27
   chorismate + L-Glutamine => Anthranilate + Pyruvate + H+ + L-Glutamate  (cytosol)
   Genes: trpD and trpE

9. anthranilate phosphoribosyltransferase, EC 2.4.2.18
   Anthranilate + 5-Phospho-alpha-D-ribose 1-diphosphate => Diphosphate + N-(5-Phospho-D-ribosyl)anthranilate  (cytosol)
   Genes: trpD

10. phosphoribosylanthranilate isomerase (irreversible), EC 5.3.1.24
   N-(5-Phospho-D-ribosyl)anthranilate => 1-(2-Carboxyphenylamino)-1-deoxy-D-ribulose 5-phosphate  (cytosol)
   Genes: trpC

11. indole-3-glycerol-phosphate synthase, EC 4.1.1.48
   H+ + 1-(2-Carboxyphenylamino)-1-deoxy-D-ribulose 5-phosphate => H2O + CO2 + C'-(3-Indolyl)-glycerol 3-phosphate  (cytosol)
   Genes: trpC

12. tryptophan synthase (indoleglycerol phosphate), EC 4.1.2.8, 4.2.1.20
   C'-(3-Indolyl)-glycerol 3-phosphate => Glyceraldehyde 3-phosphate + Indole  (cytosol)
   Genes: trpA and trpB

13. tryptophan synthase (indole), EC 4.2.1.122, 4.2.1.20
   L-Serine + Indole => H2O + L-Tryptophan  (cytosol)
   Genes: trpA and trpB

14. Tryptophanase (L-tryptophan), EC 4.1.99.1
   H2O + L-Tryptophan <=> Pyruvate + Indole + Ammonium  (cytosol)
   Genes: tnaA

15. tryptophan synthase (indoleglycerol phosphate), EC 4.2.1.20
   L-Serine + C'-(3-Indolyl)-glycerol 3-phosphate => H2O + L-Tryptophan + Glyceraldehyde 3-phosphate  (cytosol)
   Genes: trpA and trpB

16. acetyl-CoA:anthranilate acetyltransferase
   Anthranilate + Acetyl-CoA => CoA + N-Acetylanthranilate  (cytosol)
   Genes: nhoA

17. phenylalanine transaminase, EC 2.6.1.1, 2.6.1.5, 2.6.1.57
   2-Oxoglutarate + L-Phenylalanine <=> Phenylpyruvate + L-Glutamate  (cytosol)
   Genes: tyrB or aspC or ilvE

18. tyrosine transaminase, EC 2.6.1.1, 2.6.1.5, 2.6.1.57
   2-Oxoglutarate + L-Tyrosine <=> 3-(4-Hydroxyphenyl)pyruvate + L-Glutamate  (cytosol)
   Genes: tyrB or aspC or ilvE

19. chorismate mutase, EC 5.4.99.5
   chorismate => Prephenate  (cytosol)
   Genes: pheA or tyrA

20. prephenate dehydratase, EC 4.2.1.51, 4.2.1.91
   Prephenate + H+ => Phenylpyruvate + H2O + CO2  (cytosol)
   Genes: pheA

21. prephenate dehydrogenase, EC 1.3.1.12
   Prephenate + NAD+ => CO2 + 3-(4-Hydroxyphenyl)pyruvate + NADH  (cytosol)
   Genes: tyrA

22. phospho-L-tyrosine phosphatase (periplasmic)
   H2O + Phosphotyrosine => Phosphate + L-Tyrosine  (periplasm)
   Genes: aphA

23. Quinate dehydrogenase (NADP)
   Quinate + NADP+ => NADPH + 3-Dehydroquinate + 2 H+  (cytosol)
   Genes: ydiB

24. Quinate dehydrogenase, EC 1.1.1.24, 1.1.1.282
   Quinate + NAD+ => 3-Dehydroquinate + NADH + 2 H+  (cytosol)
   Genes: ydiB

Genes: trpA, trpB, aroE, ydiB, aroA, trpD, trpE, pheA, tyrA, aroC, trpC, tnaA, aroD, aroF, aroG, aroH, tyrB, aspC, ilvE, nhoA, aphA, aroK, aroL, aroB